Terpenoid backbone biosynthesis in Limosilactobacillus reuteri
Subsystem of Lactobacillus reuteri strain CSF8 (Tjmoutinho/Lactobacillus), a genome-scale metabolic model of Limosilactobacillus reuteri. It holds 9 reactions and 8 genes.
The model file names no subsystems; reactions are grouped by the subsystem or pathway that their identifiers have in BiGG, VMH, KEGG or MetaCyc, so a group may be only a fragment of its pathway.

reaction | equation | compartment | EC | gene rule | PMID
ATP:(R)-mevalonate 5-phosphotransferase | ATP + Mevalonic acid <-> ADP + H+ + 5-phosphomevalonate | cytosol | 2.7.1.36 | 1598_._289_._peg_._1567 or 1598_._289_._peg_._1105 | -
ATP:(R)-5-phosphomevalonate phosphotransferase | ATP + H+ + 5-phosphomevalonate <-> ADP + 5-diphosphomevalonate | cytosol | 2.7.4.2 | 1598_._289_._peg_._1565 | -
ATP:(R)-5-diphosphomevalonate carboxy-lyase (adding ATP; isopentenyl-diphosphate-forming) | ATP + 5-diphosphomevalonate -> ADP + Phosphate + CO2 + Isopentenyldiphosphate | cytosol | 4.1.1.33 | 1598_._289_._peg_._1566 | -
Isopentenyl-diphosphate delta3-delta2-isomerase | Isopentenyldiphosphate <-> DMAPP | cytosol | 5.3.3.2 | 1598_._289_._peg_._1564 | -
Dimethylallyl-diphosphate:isopentenyl-diphosphate | Isopentenyldiphosphate + DMAPP -> PPi + H+ + Geranyldiphosphate | cytosol | 2.5.1.1 | 1598_._289_._peg_._189 | -
Geranyl-diphosphate:isopentenyl-diphosphate geranyltrans-transferase | Isopentenyldiphosphate + Geranyldiphosphate -> PPi + H+ + Farnesyldiphosphate | cytosol | 2.5.1.10 | 1598_._289_._peg_._189 or 1598_._289_._peg_._189 | -
Undecaprenyl diphosphate synthase | 8 Isopentenyldiphosphate + Farnesyldiphosphate <-> 8 PPi + 8 H+ + Bactoprenyl diphosphate | cytosol | 2.5.1.31 | 1598_._289_._peg_._1156 | -
(2E,6E)-farnesyl-diphosphate:isopentenyl-diphosphate farnesyltranstransferase (adding 3 isopentenyl units) | 3 Isopentenyldiphosphate + Farnesyldiphosphate -> 3 PPi + 3 H+ + all-trans-Hexaprenyl diphosphate | cytosol | 2.5.1.83 | - | -
(R)-Mevalonate:NAD+ oxidoreductase (CoA-acetylating) | 2 NAD + CoA + Mevalonic acid <-> 2 NADH + 2 H+ + HMG-CoA | cytosol | 1.1.1.88 | 1598_._289_._peg_._1701 | -

Genes: 1598_._289_._peg_._1564, 1598_._289_._peg_._1566, 1598_._289_._peg_._1567, 1598_._289_._peg_._1105, 1598_._289_._peg_._1701, 1598_._289_._peg_._189, 1598_._289_._peg_._1565, 1598_._289_._peg_._1156